One subsystem of 2420309.3 (emmamglass/PATHGENN), a genome-scale metabolic model of Streptococcus sp. FDAARGOS_521: 13 reactions and 11 genes.
The model file names no subsystems; reactions are grouped by the subsystem or pathway that their identifiers have in BiGG, VMH, KEGG or MetaCyc, so a group may be only a fragment of its pathway.
Gene identifiers with a prefix, such as led:BBK82_43710, appear to be sequence matches in KEGG and can belong to other species.

- 5-Formyltetrahydrofolate + H+ → H2O + 5-10-Methenyltetrahydrofolate in the cytosol. RXN-6321 (EC 2.1.2.10), encoded by led:BBK82_43710.
- Tetrahydrofolate + N-Formyl-GAR + 2 H+ ⇌ 5-10-Methenyltetrahydrofolate + GAR + H2O in the cytosol. N2-Formyl-N1-(5-phospho-D-ribosyl)glycinamide formyltransferase (EC 2.1.2.2), encoded by sag:SAG0028.
- H+ + 10-Formyltetrahydrofolate ⇌ H2O + 5-10-Methenyltetrahydrofolate in the cytosol. Methenyltetrahydrofolate Cyclohydrolase (EC 3.5.4.9), encoded by sag:SAG0494.
- NADPH + 5-10-Methenyltetrahydrofolate ⇌ NADP + 5-10-Methylenetetrahydrofolate in the cytosol. Methylenetetrahydrofolate Dehydrogenase (Nadp+) (EC 1.5.1.5), encoded by sag:SAG0494.
- ATP + 5-Formyltetrahydrofolate → ADP + Phosphate + 5-10-Methenyltetrahydrofolate in the cytosol. 5-Formyltetrahydrofolate Cyclo-Ligase (EC 6.3.3.2), encoded by sag:SAG0403 or rum:CK1_06990 or lcn:C270_04450.
- L-Methionyl-tRNA + 10-Formyltetrahydrofolate ⇌ N-Formylmethionyl-tRNA + H+ + Tetrahydrofolate in the cytosol. 10-Formyltetrahydrofolate:L-methionyl-tRNA N-formyltransferase (EC 2.1.2.9), encoded by eat:EAT1b_2867 or tmr:Tmar_0918 or sag:SAG0316.
- ATP + Formate + Tetrahydrofolate ⇌ ADP + Phosphate + 10-Formyltetrahydrofolate in the cytosol. Formate--Tetrahydrofolate Ligase (EC 6.3.4.3), encoded by sag:SAG1055.
- Folate + 2 NADPH + 2 H+ ⇌ 2 NADP + Tetrahydrofolate in the cytosol. 5,6,7,8-Tetrahydrofolate:Nadp+ Oxidoreductase (EC 1.5.1.3), encoded by sag:SAG1314.
- NADP + Tetrahydrofolate ⇌ NADPH + H+ + Dihydrofolate in the cytosol. 5,6,7,8-tetrahydrofolate:NADP+ oxidoreductase (EC 1.5.1.3), encoded by sag:SAG1314.
- NAD + Dihydrofolate ⇌ NADH + H+ + Folate in the cytosol. Dihydrofolate:NAD+ oxidoreductase (EC 1.5.1.3), encoded by sag:SAG1314.
- 2 NAD + Tetrahydrofolate ⇌ 2 NADH + 2 H+ + Folate in the cytosol. 5,6,7,8-Tetrahydrofolate:NAD+ oxidoreductase (EC 1.5.1.3), encoded by sag:SAG1314.
- NADP + Dihydrofolate ⇌ NADPH + H+ + Folate in the cytosol. Dihydrofolate:NADP+ oxidoreductase (EC 1.5.1.3), encoded by sag:SAG1314.
- NADH + H+ + Dihydrofolate ⇌ NAD + Tetrahydrofolate in the cytosol. 5,6,7,8-Tetrahydrofolate:NAD+ oxidoreductase (EC 1.5.1.3), encoded by sag:SAG1314.

Genes: sag:SAG0028, eat:EAT1b_2867, tmr:Tmar_0918, sag:SAG0316, led:BBK82_43710, sag:SAG1055, sag:SAG0403, rum:CK1_06990, lcn:C270_04450, sag:SAG0494, sag:SAG1314

Subsystem: One carbon pool by folate